One subsystem of bin40.mdl (vicru93/Community-scale-metabolic-modelling-in-AD), a genome-scale metabolic model of an organism or community that the file does not name: 3 reactions.
The model file names no subsystems; reactions are grouped by the subsystem or pathway that their identifiers have in BiGG, VMH, KEGG or MetaCyc, so a group may be only a fragment of its pathway.

reaction | equation | compartment | EC | gene rule | PMID
2-Oxo-4-methyl-3-carboxypentanoate decarboxylation | H+ + 2-isopropyl-3-oxosuccinate → CO2 + 4MOP | cytosol | - | - | -
acetyl-CoA:3-methyl-2-oxobutanoate C-acetyltransferase (thioester-hydrolysing, carboxymethyl-forming) | H2O + Acetyl-CoA + 3-Methyl-2-oxobutanoate → 2-Isopropylmalate + CoA + H+ | cytosol | 4.1.3.12, 2.3.3.13 | - | -
L-Valine:pyruvate aminotransferase | L-Alanine + 3-Methyl-2-oxobutanoate → Pyruvate + L-Valine | cytosol | 2.6.1.66 | - | -

Subsystem: Valine, leucine and isoleucine biosynthesis